Pathway: Glyoxylate and dicarboxylate metabolism - Escherichia coli O45:K1:H7 S88 (ExPEC)
KEGG pathway ecz00630
Organism: Escherichia coli O45:K1:H7 S88 (ExPEC) (Prokaryotes > Bacteria > Enterobacteria > Escherichia)
The steps and any description are KEGG's general ones. This genome's genes are matched to them by orthology.
Class: Metabolism > Carbohydrate metabolism

## Glyoxylate cycle (module M00012, complete in this genome)
(1) Acetyl-CoA + Oxaloacetate <=> Citrate. Citrate + CoA <=> Acetyl-CoA + H2O + Oxaloacetate (R00351, EC 2.3.3.1). Catalysed by citrate synthase: gltA (ECS88_0745).
(2) Citrate <=> cis-Aconitate. Citrate <=> cis-Aconitate + H2O (R01325, EC 4.2.1.3). Catalysed by aconitate hydratase: acnA (ECS88_1416), ybhJ (ECS88_0788); aconitate hydratase 2 / 2-methylisocitrate dehydratase: acnB (ECS88_0127).
(3) cis-Aconitate <=> Isocitrate. Isocitrate <=> cis-Aconitate + H2O (R01900, EC 4.2.1.3). Catalysed by aconitate hydratase: acnA, ybhJ; aconitate hydratase 2 / 2-methylisocitrate dehydratase: acnB.
(4) Isocitrate => Glyoxylate. Isocitrate <=> Succinate + Glyoxylate (R00479, EC 4.1.3.1). Catalysed by isocitrate/methylisocitrate lyase: aceA (ECS88_4480).
(5) Acetyl-CoA + Glyoxylate <=> (S)-Malate. (S)-Malate + CoA <=> Acetyl-CoA + H2O + Glyoxylate (R00472, EC 2.3.3.9). Catalysed by malate synthase: glcB (ECS88_3350), aceB (ECS88_4479).
(6) (S)-Malate <=> Oxaloacetate. (S)-Malate + NAD+ <=> Oxaloacetate + NADH + H+ (R00342, EC 1.1.1.37). Catalysed by malate dehydrogenase: mdh (ECS88_3612).

## Further reactions
* Acetyl-CoA => Acetoacetyl-CoA. 2 Acetyl-CoA <=> CoA + Acetoacetyl-CoA (R00238, EC 2.3.1.9). Catalysed by acetyl-CoA C-acetyltransferase: atoB (ECS88_2373), yqeF (ECS88_3141).
* 2-Phosphoglycolate => Glycolate. 2-Phosphoglycolate + H2O <=> Glycolate + Orthophosphate (R01334, EC 3.1.3.18). Catalysed by phosphoglycolate phosphatase: gph (ECS88_3770).
* Glycolate + Oxygen <=> Glyoxylate + Hydrogen peroxide (R00475, EC 1.1.3.15). Catalysed by glycolate dehydrogenase FAD-linked subunit: glcD (ECS88_3354); glycolate dehydrogenase FAD-binding subunit: glcE (ECS88_3353); glycolate dehydrogenase iron-sulfur subunit: glcF (ECS88_3352).
* Hydrogen peroxide => Oxygen. 2 Hydrogen peroxide <=> Oxygen + 2 H2O (R00009, EC 1.11.1.6). Catalysed by catalase: katE (ECS88_1784).
* Glycine => L-Serine. 5,10-Methylenetetrahydrofolate + Glycine + H2O <=> Tetrahydrofolate + L-Serine (R00945, EC 2.1.2.1). Catalysed by glycine hydroxymethyltransferase: glyA (ECS88_2721).
* Hydroxypyruvate => D-Glycerate. D-Glycerate + NAD+ <=> Hydroxypyruvate + NADH + H+ (R01388, EC 1.1.1.81). Catalysed by glyoxylate/hydroxypyruvate/2-ketogluconate reductase: tiaE (ECS88_3972); glyoxylate/hydroxypyruvate reductase: ycdW (ECS88_1044).
* Hydroxypyruvate => D-Glycerate. D-Glycerate + NADP+ <=> Hydroxypyruvate + NADPH + H+ (R01392, EC 1.1.1.79, 1.1.1.81). Catalysed by glyoxylate/hydroxypyruvate/2-ketogluconate reductase: tiaE; glyoxylate/hydroxypyruvate reductase: ycdW.
* Glycine => Ammonia. Glycine + Tetrahydrofolate + NAD+ <=> 5,10-Methylenetetrahydrofolate + Ammonia + CO2 + NADH + H+ (R01221, EC 1.4.1.27). Catalysed by glycine cleavage system P protein (glycine dehydrogenase): gcvP (ECS88_3182); dihydrolipoyl dehydrogenase: lpd (ECS88_0125), ECS88_4536; glycine cleavage system T protein (aminomethyltransferase): gcvT (ECS88_3184); glycine cleavage system H protein: gcvH (ECS88_3183).
* Glyoxylate => 2-Hydroxy-3-oxopropanoate. 2 Glyoxylate <=> 2-Hydroxy-3-oxopropanoate + CO2 (R00013, EC 4.1.1.47). Catalysed by tartronate-semialdehyde synthase: gcl (ECS88_0506).
* Formate <=> CO2. Formate + NAD+ <=> H+ + CO2 + NADH (R00519, EC 1.17.1.9). Catalysed by formate dehydrogenase major subunit: fdoG (ECS88_4342); formate dehydrogenase iron-sulfur subunit: fdoH (ECS88_4341); formate dehydrogenase subunit gamma: fdoI (ECS88_4340).
* Oxalyl-CoA => Formyl-CoA. Oxalyl-CoA <=> Formyl-CoA + CO2 (R01908, EC 4.1.1.8). Catalysed by oxalyl-CoA decarboxylase: oxc (ECS88_2568).
* Formyl-CoA => Oxalyl-CoA + Formate. Formyl-CoA + Oxalate <=> Formate + Oxalyl-CoA (R07290, EC 2.8.3.16). Catalysed by formyl-CoA transferase: frc (ECS88_2569).
* Glycolaldehyde <=> Glycolate. Glycolaldehyde + NAD+ + H2O <=> Glycolate + NADH + H+ (R01333, EC 1.2.1.21). Catalysed by lactaldehyde dehydrogenase / glycolaldehyde dehydrogenase: aldA (ECS88_1511).
* Glycolate <=> Glyoxylate. Glycolate + NADP+ <=> Glyoxylate + NADPH + H+ (R00465, EC 1.1.1.79). Catalysed by glyoxylate/hydroxypyruvate/2-ketogluconate reductase: tiaE; glyoxylate/hydroxypyruvate reductase: ycdW.
* Glycolate => Glyoxylate. Glycolate + Acceptor <=> Glyoxylate + Reduced acceptor (R00476, EC 1.1.99.14). Catalysed by glycolate dehydrogenase FAD-linked subunit: glcD; glycolate dehydrogenase FAD-binding subunit: glcE; glycolate dehydrogenase iron-sulfur subunit: glcF.
* L-Glutamate => L-Glutamine. ATP + L-Glutamate + Ammonia <=> ADP + Orthophosphate + L-Glutamine (R00253, EC 6.3.1.2). Catalysed by glutamine synthetase: glnA (ECS88_4320).
* Hydroxypyruvate <=> 2-Hydroxy-3-oxopropanoate (R01394, EC 5.3.1.22). Catalysed by hydroxypyruvate isomerase: hyi (ECS88_0507).
* D-Glycerate <=> 2-Hydroxy-3-oxopropanoate. D-Glycerate + NAD+ <=> 2-Hydroxy-3-oxopropanoate + NADH + H+ (R01745, EC 1.1.1.60). Catalysed by 2-hydroxy-3-oxopropionate reductase: garR (ECS88_3513), glxR (ECS88_0508).
* D-Glycerate <=> 2-Hydroxy-3-oxopropanoate. D-Glycerate + NADP+ <=> 2-Hydroxy-3-oxopropanoate + NADPH + H+ (R01747, EC 1.1.1.60). Catalysed by 2-hydroxy-3-oxopropionate reductase: garR, glxR.
* D-Glycerate => 2-Phospho-D-glycerate. D-Glycerate + ATP <=> 2-Phospho-D-glycerate + ADP (R08572, EC 2.7.1.165). Catalysed by glycerate 2-kinase: glxK (ECS88_0513), garK (ECS88_3512).
* Acetate => Acetyl-CoA. ATP + Acetate + CoA <=> AMP + Diphosphate + Acetyl-CoA (R00235, EC 6.2.1.1). Catalysed by acetyl-CoA synthetase: acs (ECS88_4562).
* (R,R)-Tartaric acid <=> Oxaloacetate. (R,R)-Tartaric acid <=> Oxaloacetate + H2O (R00339, EC 4.2.1.32). Catalysed by L(+)-tartrate dehydratase alpha subunit: ttdA (ECS88_3459); L(+)-tartrate dehydratase beta subunit: ttdB (ECS88_3460).
* 4-Hydroxy-2-oxoglutarate <=> Pyruvate + Glyoxylate (R00470, EC 4.1.3.42). Catalysed by 2-dehydro-3-deoxyphosphogluconate aldolase / (4S)-4-hydroxy-2-oxoglutarate aldolase: eda (ECS88_1906).
* N-Formylderivatives => Formate. 10-Formyltetrahydrofolate + H2O <=> Formate + Tetrahydrofolate (R00944, EC 3.5.1.10). Catalysed by formyltetrahydrofolate deformylase: purU (ECS88_1300).
* Ethylene glycol <=> Glycolaldehyde. Ethylene glycol + NAD+ <=> Glycolaldehyde + NADH + H+ (R01781, EC 1.1.1.77). Catalysed by lactaldehyde reductase: fucO (ECS88_3068).

## Compounds on the reference map, across all species
Oxygen; CO2; Ammonia; Pyruvate; Acetyl-CoA; L-Glutamate; 2-Oxoglutarate; Hydrogen peroxide; Acetate; Oxaloacetate; Glycine; Succinate; Glyoxylate; Formate; L-Glutamine; L-Serine; Succinyl-CoA; Propanoyl-CoA; Glycerone phosphate; Butanoyl-CoA; (S)-Malate; Citrate; Glycolate; Hydroxypyruvate; 3-Phospho-D-glycerate; Oxalate; D-Glycerate; Glycolaldehyde; Isocitrate; Oxalyl-CoA; Acetoacetyl-CoA; cis-Aconitate; meso-Tartaric acid; 2-Phospho-D-glycerate; (S)-Methylmalonyl-CoA; Formyl-CoA; Crotonoyl-CoA; Pentanoyl-CoA; (R,R)-Tartaric acid; Dihydroxyfumarate; 2-Phosphoglycolate; 4-Hydroxy-2-oxoglutarate; 2-Hydroxy-3-oxopropanoate; D-Ribulose 1,5-bisphosphate; (R)-Methylmalonyl-CoA; Ethylene glycol; Mesaconate; 3-Ethylmalate; 3-Oxalomalate; 3-Propylmalate; Formyl phosphate; 2-Hydroxy-3-oxoadipate; 2-Hydroxy-3-oxosuccinate; trans-2,3-Epoxysuccinate; (R)-3-Hydroxybutanoyl-CoA; L-threo-3-Methylaspartate; L-Malyl-CoA; L-erythro-3-Methylmalyl-CoA; 2-Methylfumaryl-CoA; N-Formylderivatives; (2S)-Ethylmalonyl-CoA; (2S)-Methylsuccinyl-CoA; (2R)-Ethylmalonyl-CoA; D-Ribulose 1-phosphate

## Modules complete in this genome
* Glyoxylate cycle (M00012)
* Glycine cleavage system (M00621)

## Related pathways
* Glycolysis / Gluconeogenesis; Citrate cycle (TCA cycle); Pentose phosphate pathway; Ascorbate and aldarate metabolism; Fatty acid degradation; Purine metabolism; Alanine, aspartate and glutamate metabolism; Glycine, serine and threonine metabolism; Pyruvate metabolism; Carbon fixation by Calvin cycle; Vitamin B6 metabolism; Nitrogen metabolism
